AGORA2 Escherichia coli chi7122: Transport, periplasmatic (part 2 of 6)
Organism: Escherichia coli chi7122
1157 reactions.

- Adenosylcobalamin [cytosol] -> Adenosylcobalamin [periplasm]. Release of B12 by SIMPle Diffusion, periplasmatic, no gene assigned.
- 2-Oxoglutarate [extracellular space] <-> 2-Oxoglutarate [periplasm]. 2-Oxoglutarate diffusion extracellular to periplasm, no gene assigned.
- 2-Oxoglutarate [periplasm] + H+ [periplasm] <-> 2-Oxoglutarate [cytosol] + H+ [cytosol]. 2-oxoglutarate reversible transport via symport, periplasmatic, no gene assigned.
- L-alanyl-L-aspartate [extracellular space] <-> L-alanyl-L-aspartate [periplasm]. L-alanyl-L-aspartate diffusion extracellular to periplasm, no gene assigned.
- L-alanyl-L-aspartate [periplasm] + ATP [cytosol] + H2O [cytosol] -> ADP [cytosol] + L-alanyl-L-aspartate [cytosol] + H+ [cytosol] + phosphate [cytosol]. L-alanyl-L-aspartate transport via ABC system, periplasmatic, no gene assigned.
- L-alanyl-L-glutamine [extracellular space] <-> L-alanyl-L-glutamine [periplasm]. L-alanyl-L-glutamine diffusion extracellular to periplasm, no gene assigned.
- L-alanyl-L-glutamine [periplasm] + ATP [cytosol] + H2O [cytosol] -> ADP [cytosol] + L-alanyl-L-glutamine [cytosol] + H+ [cytosol] + phosphate [cytosol]. L-alanyl-L-glutamine transport via ABC system, periplasmatic, no gene assigned.
- L-alanyl-L-glutamate [extracellular space] <-> L-alanyl-L-glutamate [periplasm]. L-alanyl-L-glutamate diffusion extracellular to periplasm, no gene assigned.
- L-alanyl-L-glutamate [periplasm] + ATP [cytosol] + H2O [cytosol] -> ADP [cytosol] + L-alanyl-L-glutamate [cytosol] + H+ [cytosol] + phosphate [cytosol]. L-alanyl-L-glutamate transport via ABC system, periplasmatic, no gene assigned.
- L-alanylglycine [extracellular space] <-> L-alanylglycine [periplasm]. L-alanylglycine diffusion extracellular to periplasm, no gene assigned.
- L-alanylglycine [periplasm] + ATP [cytosol] + H2O [cytosol] -> ADP [cytosol] + L-alanylglycine [cytosol] + H+ [cytosol] + phosphate [cytosol]. L-alanylglycine transport via ABC system, periplasmatic, no gene assigned.
- L-alanyl-L-histidine [extracellular space] <-> L-alanyl-L-histidine [periplasm]. L-alanyl-L-histidine diffusion extracellular to periplasm, no gene assigned.
- L-alanyl-L-histidine [periplasm] + ATP [cytosol] + H2O [cytosol] -> ADP [cytosol] + L-alanyl-L-histidine [cytosol] + H+ [cytosol] + phosphate [cytosol]. L-alanyl-L-histidine transport via ABC system, periplasmatic, no gene assigned.
- L-alanyl-L-leucine [extracellular space] <-> L-alanyl-L-leucine [periplasm]. L-alanyl-L-leucine diffusion extracellular to periplasm, no gene assigned.
- L-alanyl-L-leucine [periplasm] + ATP [cytosol] + H2O [cytosol] -> ADP [cytosol] + L-alanyl-L-leucine [cytosol] + H+ [cytosol] + phosphate [cytosol]. L-alanyl-L-leucine transport via ABC system, periplasmatic, no gene assigned.
- L-alanyl-L-threonine [extracellular space] <-> L-alanyl-L-threonine [periplasm]. L-alanyl-L-threonine diffusion extracellular to periplasm, no gene assigned.
- L-alanyl-L-threonine [periplasm] + ATP [cytosol] + H2O [cytosol] -> ADP [cytosol] + L-alanyl-L-threonine [cytosol] + H+ [cytosol] + phosphate [cytosol]. L-alanyl-L-threonine transport via ABC system, periplasmatic, no gene assigned.
- D-alanine [extracellular space] <-> D-alanine [periplasm]. D-alanine diffusion extracellular to periplasm, no gene assigned.
- D-alanine [periplasm] + H+ [periplasm] <-> D-alanine [cytosol] + H+ [cytosol]. D-Alanine Transport via Proton Symport, periplasmatic, no gene assigned.
- L-alanine [extracellular space] <-> L-alanine [periplasm]. L-alanine diffusion extracellular to periplasm, no gene assigned.
- L-alanine [periplasm] <-> L-alanine [cytosol]. Transport of Alanine via Pat4, periplasmatic, no gene assigned.
- L-alanine [periplasm] + H+ [periplasm] -> L-alanine [cytosol] + H+ [cytosol]. L-alanine transport in via proton symport, periplasmatic, no gene assigned.
- 4-Hydroxyalprazolam Glucuronide [extracellular space] <-> 4-Hydroxyalprazolam Glucuronide [periplasm]. 4-Hydroxyalprazolam Glucuronide diffusion extracellular to periplasm, no gene assigned.
- 4-Hydroxyalprazolam Glucuronide [periplasm] + H+ [periplasm] -> 4-Hydroxyalprazolam Glucuronide [cytosol] + H+ [cytosol]. Glucuronate transport in via proton symport 4-Hydroxyalprazolam Glucuronide, periplasmatic, no gene assigned.
- 4-Hydroxyalprazolam [cytosol] -> 4-Hydroxyalprazolam [periplasm]. beta-glucuronidase reaction product export 4-Hydroxyalprazolam, periplasmatic, no gene assigned.
- 4-Hydroxyalprazolam [extracellular space] <-> 4-Hydroxyalprazolam [periplasm]. 4-Hydroxyalprazolam diffusion extracellular to periplasm, no gene assigned.
- Alpha-Hydroxyalprazolam Glucuronide [extracellular space] <-> Alpha-Hydroxyalprazolam Glucuronide [periplasm]. Alpha-Hydroxyalprazolam Glucuronide diffusion extracellular to periplasm, no gene assigned.
- Alpha-Hydroxyalprazolam Glucuronide [periplasm] + H+ [periplasm] -> Alpha-Hydroxyalprazolam Glucuronide [cytosol] + H+ [cytosol]. Glucuronate transport in via proton symport Alpha-Hydroxyalprazolam Glucuronide, periplasmatic, no gene assigned.
- Alpha-Hydroxyalprazolam [cytosol] -> Alpha-Hydroxyalprazolam [periplasm]. beta-glucuronidase reaction product export Alpha-Hydroxyalprazolam, periplasmatic, no gene assigned.
- Alpha-Hydroxyalprazolam [extracellular space] <-> Alpha-Hydroxyalprazolam [periplasm]. Alpha-Hydroxyalprazolam diffusion extracellular to periplasm, no gene assigned.
- Desmethylalfentanil Glucuronide (AM14 Glucuronide) [extracellular space] <-> Desmethylalfentanil Glucuronide (AM14 Glucuronide) [periplasm]. Desmethylalfentanil Glucuronide (AM14 Glucuronide) diffusion extracellular to periplasm, no gene assigned.
- Desmethylalfentanil Glucuronide (AM14 Glucuronide) [periplasm] + H+ [periplasm] -> Desmethylalfentanil Glucuronide (AM14 Glucuronide) [cytosol] + H+ [cytosol]. Glucuronate transport in via proton symport Desmethylalfentanil Glucuronide (AM14 Glucuronide), periplasmatic, no gene assigned.
- Desmethylalfentanil (AM14) [cytosol] -> Desmethylalfentanil (AM14) [periplasm]. beta-glucuronidase reaction product export Desmethylalfentanil (AM14), periplasmatic, no gene assigned.
- Desmethylalfentanil (AM14) [extracellular space] <-> Desmethylalfentanil (AM14) [periplasm]. Desmethylalfentanil (AM14) diffusion extracellular to periplasm, no gene assigned.
- AM1c (cyclosporine) [cytosol] -> AM1c (cyclosporine) [periplasm]. beta-glucuronidase reaction product export AM1c (cyclosporine), periplasmatic, no gene assigned.
- AM1c (cyclosporine) [extracellular space] <-> AM1c (cyclosporine) [periplasm]. AM1c (cyclosporine) diffusion extracellular to periplasm, no gene assigned.
- AM1c-glucuronide (cyclosporine) [extracellular space] <-> AM1c-glucuronide (cyclosporine) [periplasm]. AM1c-glucuronide (cyclosporine) diffusion extracellular to periplasm, no gene assigned.
- AM1c-glucuronide (cyclosporine) [periplasm] + H+ [periplasm] -> AM1c-glucuronide (cyclosporine) [cytosol] + H+ [cytosol]. Glucuronate transport in via proton symport AM1c-glucuronide (cyclosporine), periplasmatic, no gene assigned.
- N-(4-Hydroxyphenyl)Propanamide Glucuronide (AM5 Glucuronide) [extracellular space] <-> N-(4-Hydroxyphenyl)Propanamide Glucuronide (AM5 Glucuronide) [periplasm]. N-(4-Hydroxyphenyl)Propanamide Glucuronide (AM5 Glucuronide) diffusion extracellular to periplasm, no gene assigned.
- N-(4-Hydroxyphenyl)Propanamide Glucuronide (AM5 Glucuronide) [periplasm] + H+ [periplasm] -> N-(4-Hydroxyphenyl)Propanamide Glucuronide (AM5 Glucuronide) [cytosol] + H+ [cytosol]. Glucuronate transport in via proton symport N-(4-Hydroxyphenyl)Propanamide Glucuronide (AM5 Glucuronide), periplasmatic, no gene assigned.
- N-(4-Hydroxyphenyl)Propanamide (AM5) [cytosol] -> N-(4-Hydroxyphenyl)Propanamide (AM5) [periplasm]. beta-glucuronidase reaction product export N-(4-Hydroxyphenyl)Propanamide (AM5), periplasmatic, no gene assigned.
- N-(4-Hydroxyphenyl)Propanamide (AM5) [extracellular space] <-> N-(4-Hydroxyphenyl)Propanamide (AM5) [periplasm]. N-(4-Hydroxyphenyl)Propanamide (AM5) diffusion extracellular to periplasm, no gene assigned.
- Desmethylnoralfentanil Glucuronide (AM6 Glucuronide) [extracellular space] <-> Desmethylnoralfentanil Glucuronide (AM6 Glucuronide) [periplasm]. Desmethylnoralfentanil Glucuronide (AM6 Glucuronide) diffusion extracellular to periplasm, no gene assigned.
- Desmethylnoralfentanil Glucuronide (AM6 Glucuronide) [periplasm] + H+ [periplasm] -> Desmethylnoralfentanil Glucuronide (AM6 Glucuronide) [cytosol] + H+ [cytosol]. Glucuronate transport in via proton symport Desmethylnoralfentanil Glucuronide (AM6 Glucuronide), periplasmatic, no gene assigned.
- Desmethylnoralfentanil (AM6) [cytosol] -> Desmethylnoralfentanil (AM6) [periplasm]. beta-glucuronidase reaction product export Desmethylnoralfentanil (AM6), periplasmatic, no gene assigned.
- Desmethylnoralfentanil (AM6) [extracellular space] <-> Desmethylnoralfentanil (AM6) [periplasm]. Desmethylnoralfentanil (AM6) diffusion extracellular to periplasm, no gene assigned.
- Carboxylamiodarone Glucuronide (M19) [extracellular space] <-> Carboxylamiodarone Glucuronide (M19) [periplasm]. Carboxylamiodarone Glucuronide (M19) diffusion extracellular to periplasm, no gene assigned.
- Carboxylamiodarone Glucuronide (M19) [periplasm] + H+ [periplasm] -> Carboxylamiodarone Glucuronide (M19) [cytosol] + H+ [cytosol]. Glucuronate transport in via proton symport Carboxylamiodarone Glucuronide (M19), periplasmatic, no gene assigned.
- Carboxylamiodarone (M12) [cytosol] -> Carboxylamiodarone (M12) [periplasm]. beta-glucuronidase reaction product export Carboxylamiodarone (M12), periplasmatic, no gene assigned.
- Carboxylamiodarone (M12) [extracellular space] <-> Carboxylamiodarone (M12) [periplasm]. Carboxylamiodarone (M12) diffusion extracellular to periplasm, no gene assigned.
- Amiodarone Glucuronide (M16) [extracellular space] <-> Amiodarone Glucuronide (M16) [periplasm]. Amiodarone Glucuronide (M16) diffusion extracellular to periplasm, no gene assigned.
- Amiodarone Glucuronide (M16) [periplasm] + H+ [periplasm] -> Amiodarone Glucuronide (M16) [cytosol] + H+ [cytosol]. Glucuronate transport in via proton symport Amiodarone Glucuronide (M16), periplasmatic, no gene assigned.
- Amiodarone [cytosol] -> Amiodarone [periplasm]. beta-glucuronidase reaction product export Amiodarone, periplasmatic, no gene assigned.
- Amiodarone [extracellular space] <-> Amiodarone [periplasm]. Amiodarone diffusion extracellular to periplasm, no gene assigned.
- Amantadine M6 Glucuronide [extracellular space] <-> Amantadine M6 Glucuronide [periplasm]. Amantadine M6 Glucuronide diffusion extracellular to periplasm, no gene assigned.
- Amantadine M6 Glucuronide [periplasm] + H+ [periplasm] -> Amantadine M6 Glucuronide [cytosol] + H+ [cytosol]. Glucuronate transport in via proton symport Amantadine M6 Glucuronide, periplasmatic, no gene assigned.
- Oxidation Product Of M3 M6 [cytosol] -> Oxidation Product Of M3 M6 [periplasm]. beta-glucuronidase reaction product export Oxidation Product Of M3 M6, periplasmatic, no gene assigned.
- Oxidation Product Of M3 M6 [extracellular space] <-> Oxidation Product Of M3 M6 [periplasm]. Oxidation Product Of M3 M6 diffusion extracellular to periplasm, no gene assigned.
- 4-Aminobenzoylglycine Glucuronide [extracellular space] <-> 4-Aminobenzoylglycine Glucuronide [periplasm]. 4-Aminobenzoylglycine Glucuronide diffusion extracellular to periplasm, no gene assigned.
- 4-Aminobenzoylglycine Glucuronide [periplasm] + H+ [periplasm] -> 4-Aminobenzoylglycine Glucuronide [cytosol] + H+ [cytosol]. Glucuronate transport in via proton symport 4-Aminobenzoylglycine Glucuronide, periplasmatic, no gene assigned.
- 4-Aminobenzoylglycine [cytosol] -> 4-Aminobenzoylglycine [periplasm]. beta-glucuronidase reaction product export 4-Aminobenzoylglycine, periplasmatic, no gene assigned.
- 4-Aminobenzoylglycine [extracellular space] <-> 4-Aminobenzoylglycine [periplasm]. 4-Aminobenzoylglycine diffusion extracellular to periplasm, no gene assigned.
- 7-Amino Nitrozepam [extracellular space] <-> 7-Amino Nitrozepam [periplasm]. 7-Amino Nitrozepam diffusion extracellular to periplasm, no gene assigned.
- L-arabinose [extracellular space] <-> L-arabinose [periplasm]. L-arabinose diffusion extracellular to periplasm, no gene assigned.
- L-arabinose [periplasm] + ATP [cytosol] + H2O [cytosol] -> ADP [cytosol] + L-arabinose [cytosol] + H+ [cytosol] + phosphate [cytosol]. L-arabinose transport via ABC system, periplasmatic (EC 3.6.3.17), no gene assigned.
- L-arabinose [periplasm] + H+ [periplasm] <-> L-arabinose [cytosol] + H+ [cytosol]. L-arabinose transport via proton symport, periplasmatic, no gene assigned.
- Arbutin [extracellular space] <-> Arbutin [periplasm]. Arbutin diffusion extracellular to periplasm, no gene assigned.
- Arbutin [periplasm] + Phosphoenolpyruvate [cytosol] -> Arbutin 6-phosphate [cytosol] + Pyruvate [cytosol]. arbutin transport via PEP:Pyr PTS, periplasmatic, no gene assigned.
- L-arginine [extracellular space] <-> L-arginine [periplasm]. L-arginine diffusion extracellular to periplasm, no gene assigned.
- L-arginine [periplasm] + Ornithine [cytosol] <-> L-arginine [cytosol] + Ornithine [periplasm]. Y+Lat2 Utilized Transport, periplasmatic, no gene assigned.
- ATP [cytosol] + H2O [cytosol] + Ornithine [periplasm] -> ADP [cytosol] + H+ [cytosol] + Ornithine [cytosol] + phosphate [cytosol]. ornithine transport via ABC system, periplasmatic (EC 3.6.3.21), no gene assigned.
- Ornithine [cytosol] + Putrescine [periplasm] <-> Ornithine [periplasm] + Putrescine [cytosol]. putrescine/ornithine antiporter, periplasmatic, no gene assigned.
- Ornithine [extracellular space] <-> Ornithine [periplasm]. Ornithine diffusion extracellular to periplasm, no gene assigned.
- Putrescine [cytosol] -> Putrescine [periplasm]. putrescine excretion (cytosol to extracellular), periplasmatic, no gene assigned.
- ATP [cytosol] + H2O [cytosol] + Putrescine [periplasm] -> ADP [cytosol] + H+ [cytosol] + phosphate [cytosol] + Putrescine [cytosol]. Putrescine-ABC transport, periplasmatic (EC 3.6.3.31), no gene assigned.
- H+ [periplasm] + Putrescine [periplasm] -> H+ [cytosol] + Putrescine [cytosol]. putrescine transport in via proton symport, periplasmatic, no gene assigned.
- Putrescine [extracellular space] <-> Putrescine [periplasm]. Putrescine diffusion extracellular to periplasm, no gene assigned.
- L-asparagine [extracellular space] <-> L-asparagine [periplasm]. L-asparagine diffusion extracellular to periplasm, no gene assigned.
- L-asparagine [periplasm] + H+ [periplasm] <-> L-asparagine [cytosol] + H+ [cytosol]. L-asparagine reversible transport via proton symport, periplasmatic, no gene assigned.
- arsenite [extracellular space] <-> arsenite [periplasm]. arsenite diffusion extracellular to periplasm, no gene assigned.
- arsenite [periplasm] <-> arsenite [cytosol]. arsenite transport via diffusion, periplasmatic, no gene assigned.
- arsenate [extracellular space] <-> arsenate [periplasm]. arsenate diffusion extracellular to periplasm, no gene assigned.
- arsenate [periplasm] <-> arsenate [cytosol]. Arsenate transport via permease, periplasmatic, no gene assigned.
- L-aspartate [extracellular space] <-> L-aspartate [periplasm]. L-aspartate diffusion extracellular to periplasm, no gene assigned.
- L-aspartate [periplasm] + ATP [cytosol] + H2O [cytosol] -> ADP [cytosol] + L-aspartate [cytosol] + H+ [cytosol] + phosphate [cytosol]. L-aspartate transport via ABC system, periplasmatic (EC 3.6.3.21), no gene assigned.
- L-aspartate [periplasm] + 2 H+ [periplasm] -> L-aspartate [cytosol] + 2 H+ [cytosol]. Aspartate transport via proton symport (2 H) irreversible, periplasmatic, no gene assigned.
- L-aspartate [periplasm] + 3 H+ [periplasm] -> L-aspartate [cytosol] + 3 H+ [cytosol]. L-asparate transport via proton symport (3 H), periplasmatic, no gene assigned.
- atorvastatin-acid [cytosol] -> atorvastatin-acid [periplasm]. beta-glucuronidase reaction product export atorvastatin-acid, periplasmatic, no gene assigned.
- atorvastatin-acid [extracellular space] <-> atorvastatin-acid [periplasm]. atorvastatin-acid diffusion extracellular to periplasm, no gene assigned.
- atorvastatin-acyl-glucuronide / G2 [extracellular space] <-> atorvastatin-acyl-glucuronide / G2 [periplasm]. atorvastatin-acyl-glucuronide / G2 diffusion extracellular to periplasm, no gene assigned.
- atorvastatin-acyl-glucuronide / G2 [periplasm] + H+ [periplasm] -> atorvastatin-acyl-glucuronide / G2 [cytosol] + H+ [cytosol]. Glucuronate transport in via proton symport atorvastatin-acyl-glucuronide / G2, periplasmatic, no gene assigned.
- atorvastatin-ether-glucuronide -G1 [extracellular space] <-> atorvastatin-ether-glucuronide -G1 [periplasm]. atorvastatin-ether-glucuronide -G1 diffusion extracellular to periplasm, no gene assigned.
- atorvastatin-ether-glucuronide -G1 [periplasm] + H+ [periplasm] -> atorvastatin-ether-glucuronide -G1 [cytosol] + H+ [cytosol]. Glucuronate transport in via proton symport atorvastatin-ether-glucuronide -G1, periplasmatic, no gene assigned.
- atorvastatin-lactone-ether-glucuronide / G3 [extracellular space] <-> atorvastatin-lactone-ether-glucuronide / G3 [periplasm]. atorvastatin-lactone-ether-glucuronide / G3 diffusion extracellular to periplasm, no gene assigned.
- atorvastatin-lactone-ether-glucuronide / G3 [periplasm] + H+ [periplasm] -> atorvastatin-lactone-ether-glucuronide / G3 [cytosol] + H+ [cytosol]. Glucuronate transport in via proton symport atorvastatin-lactone-ether-glucuronide / G3, periplasmatic, no gene assigned.
- atorvastatin-lactone [cytosol] -> atorvastatin-lactone [periplasm]. beta-glucuronidase reaction product export atorvastatin-lactone, periplasmatic, no gene assigned.
- atorvastatin-lactone [extracellular space] <-> atorvastatin-lactone [periplasm]. atorvastatin-lactone diffusion extracellular to periplasm, no gene assigned.
- Bis-(P-Hydroxy-Phenyl)-Pyridyl-2-Methane Glucuronide [extracellular space] <-> Bis-(P-Hydroxy-Phenyl)-Pyridyl-2-Methane Glucuronide [periplasm]. Bis-(P-Hydroxy-Phenyl)-Pyridyl-2-Methane Glucuronide diffusion extracellular to periplasm, no gene assigned.
- Bis-(P-Hydroxy-Phenyl)-Pyridyl-2-Methane Glucuronide [periplasm] + H+ [periplasm] -> Bis-(P-Hydroxy-Phenyl)-Pyridyl-2-Methane Glucuronide [cytosol] + H+ [cytosol]. Glucuronate transport in via proton symport Bis-(P-Hydroxy-Phenyl)-Pyridyl-2-Methane Glucuronide, periplasmatic, no gene assigned.
- (Bis-(P-Hydroxyphenyl)-Pyridyl-2-Methane [cytosol] -> (Bis-(P-Hydroxyphenyl)-Pyridyl-2-Methane [periplasm]. beta-glucuronidase reaction product export (Bis-(P-Hydroxyphenyl)-Pyridyl-2-Methane, periplasmatic, no gene assigned.
- (Bis-(P-Hydroxyphenyl)-Pyridyl-2-Methane [extracellular space] <-> (Bis-(P-Hydroxyphenyl)-Pyridyl-2-Methane [periplasm]. (Bis-(P-Hydroxyphenyl)-Pyridyl-2-Methane diffusion extracellular to periplasm, no gene assigned.
- BILR 355 [cytosol] -> BILR 355 [periplasm]. beta-glucuronidase reaction product export BILR 355, periplasmatic, no gene assigned.
- BILR 355 [extracellular space] <-> BILR 355 [periplasm]. BILR 355 diffusion extracellular to periplasm, no gene assigned.
- BILR M10 [extracellular space] <-> BILR M10 [periplasm]. BILR M10 diffusion extracellular to periplasm, no gene assigned.
- BILR M10 [periplasm] + H+ [periplasm] -> BILR M10 [cytosol] + H+ [cytosol]. Glucuronate transport in via proton symport BILR M10, periplasmatic, no gene assigned.
- BILR M12 [extracellular space] <-> BILR M12 [periplasm]. BILR M12 diffusion extracellular to periplasm, no gene assigned.
- BILR M12 [periplasm] + H+ [periplasm] -> BILR M12 [cytosol] + H+ [cytosol]. Glucuronate transport in via proton symport BILR M12, periplasmatic, no gene assigned.
- BILR M14 [cytosol] -> BILR M14 [periplasm]. beta-glucuronidase reaction product export BILR M14, periplasmatic, no gene assigned.
- BILR M14 [extracellular space] <-> BILR M14 [periplasm]. BILR M14 diffusion extracellular to periplasm, no gene assigned.
- BILR M15 [extracellular space] <-> BILR M15 [periplasm]. BILR M15 diffusion extracellular to periplasm, no gene assigned.
- BILR M15 [periplasm] + H+ [periplasm] -> BILR M15 [cytosol] + H+ [cytosol]. Glucuronate transport in via proton symport BILR M15, periplasmatic, no gene assigned.
- BILR M16 [extracellular space] <-> BILR M16 [periplasm]. BILR M16 diffusion extracellular to periplasm, no gene assigned.
- BILR M16 [periplasm] + H+ [periplasm] -> BILR M16 [cytosol] + H+ [cytosol]. Glucuronate transport in via proton symport BILR M16, periplasmatic, no gene assigned.
- BILR M7 [cytosol] -> BILR M7 [periplasm]. beta-glucuronidase reaction product export BILR M7, periplasmatic, no gene assigned.
- BILR M7 [extracellular space] <-> BILR M7 [periplasm]. BILR M7 diffusion extracellular to periplasm, no gene assigned.
- Bosentan Glucuronide [extracellular space] <-> Bosentan Glucuronide [periplasm]. Bosentan Glucuronide diffusion extracellular to periplasm, no gene assigned.
- Bosentan Glucuronide [periplasm] + H+ [periplasm] -> Bosentan Glucuronide [cytosol] + H+ [cytosol]. Glucuronate transport in via proton symport Bosentan Glucuronide, periplasmatic, no gene assigned.
- Bosentan [cytosol] -> Bosentan [periplasm]. beta-glucuronidase reaction product export Bosentan, periplasmatic, no gene assigned.
- Bosentan [extracellular space] <-> Bosentan [periplasm]. Bosentan diffusion extracellular to periplasm, no gene assigned.
- Biotin [extracellular space] <-> Biotin [periplasm]. Biotin diffusion extracellular to periplasm, no gene assigned.
- Biotin [periplasm] <-> Biotin [cytosol]. Biotin uptake via permease (reversible), periplasmatic, no gene assigned.
- butanesulfonate [extracellular space] <-> butanesulfonate [periplasm]. butanesulfonate diffusion extracellular to periplasm, no gene assigned.
- ATP [cytosol] + butanesulfonate [periplasm] + H2O [cytosol] -> ADP [cytosol] + butanesulfonate [cytosol] + H+ [cytosol] + phosphate [cytosol]. butanesulfonate transport via ABC system, periplasmatic, no gene assigned.
- Butyrate [extracellular space] <-> Butyrate [periplasm]. butyrate diffusion extracellular to periplasm, no gene assigned.
- Butyrate [periplasm] + H+ [periplasm] <-> Butyrate [cytosol] + H+ [cytosol]. Butyrate Transport via Proton Symport, Reversible, periplasmatic, no gene assigned.
- Benzamide [periplasm] + H+ [periplasm] <-> Benzamide [cytosol] + H+ [cytosol]. Benzamide transport via proton symport, periplasm, no gene assigned.
- Benzoic Acid Glucuronide [extracellular space] <-> Benzoic Acid Glucuronide [periplasm]. Benzoic Acid Glucuronide diffusion extracellular to periplasm, no gene assigned.
- Benzoic Acid Glucuronide [periplasm] + H+ [periplasm] -> Benzoic Acid Glucuronide [cytosol] + H+ [cytosol]. Glucuronate transport in via proton symport Benzoic Acid Glucuronide, periplasmatic, no gene assigned.
- benzoate [cytosol] -> benzoate [periplasm]. beta-glucuronidase reaction product export Benzoate, periplasmatic, no gene assigned.
- benzoate [extracellular space] <-> benzoate [periplasm]. benzoate diffusion extracellular to periplasm, no gene assigned.
- chenodeoxycholate [extracellular space] <-> chenodeoxycholate [periplasm]. chenodeoxycholate diffusion extracellular to periplasm, no gene assigned.
- chenodeoxycholate [periplasm] + H+ [periplasm] <-> chenodeoxycholate [cytosol] + H+ [cytosol]. Bile acid transport, chenodeoxycholate, periplasmatic, no gene assigned.
- calcium(2+) [extracellular space] <-> calcium(2+) [periplasm]. calcium(2+) diffusion extracellular to periplasm (EC 3.6.3.8), no gene assigned.
- calcium(2+) [periplasm] + H+ [cytosol] -> calcium(2+) [cytosol] + H+ [periplasm]. Calcium transport via proton antiport, irreversible, periplasmatic, no gene assigned.
- S-carboxy ibuprofen glucuronide [extracellular space] <-> S-carboxy ibuprofen glucuronide [periplasm]. S-carboxy ibuprofen glucuronide diffusion extracellular to periplasm, no gene assigned.
- S-carboxy ibuprofen glucuronide [periplasm] + H+ [periplasm] -> S-carboxy ibuprofen glucuronide [cytosol] + H+ [cytosol]. Glucuronate transport in via proton symport (in),S-carboxy ibuprofen glucuronide, periplasmatic, no gene assigned.
- S-carboxy ibuprofen [cytosol] -> S-carboxy ibuprofen [periplasm]. beta-glucuronidase reaction product export,S-carboxy ibuprofen, periplasmatic, no gene assigned.
- S-carboxy ibuprofen [extracellular space] <-> S-carboxy ibuprofen [periplasm]. S-carboxy ibuprofen diffusion extracellular to periplasm, no gene assigned.
- Cob(I)alamin [extracellular space] <-> Cob(I)alamin [periplasm]. Cob(I)alamin diffusion extracellular to periplasm, no gene assigned.
- ATP [cytosol] + Cob(I)alamin [periplasm] + H2O [cytosol] -> ADP [cytosol] + Cob(I)alamin [cytosol] + H+ [cytosol] + phosphate [cytosol]. Cob(1)alamin transport via ABC system, periplasmatic (EC 3.6.3.33), no gene assigned.
- Cob(I)alamin [cytosol] -> Cob(I)alamin [periplasm]. Cobalamin secretion, periplasmatic, no gene assigned.
- Cob(II)alamin [extracellular space] <-> Cob(II)alamin [periplasm]. Cob(II)alamin diffusion extracellular to periplasm, no gene assigned.
- ATP [cytosol] + Cob(II)alamin [periplasm] + H2O [cytosol] -> ADP [cytosol] + Cob(II)alamin [cytosol] + H+ [cytosol] + phosphate [cytosol]. Cob(II)alamin transport via ABC system, periplasmatic, no gene assigned.
- Carbamazepine Glucuronide [extracellular space] <-> Carbamazepine Glucuronide [periplasm]. Carbamazepine Glucuronide diffusion extracellular to periplasm, no gene assigned.
- Carbamazepine Glucuronide [periplasm] + H+ [periplasm] -> Carbamazepine Glucuronide [cytosol] + H+ [cytosol]. Glucuronate transport in via proton symport Carbamazepine Glucuronide, periplasmatic, no gene assigned.
- Carbamazepine [cytosol] -> Carbamazepine [periplasm]. beta-glucuronidase reaction product export Carbamazepine, periplasmatic, no gene assigned.
- Carbamazepine [extracellular space] <-> Carbamazepine [periplasm]. Carbamazepine diffusion extracellular to periplasm, no gene assigned.
- ATP [cytosol] + Cadmium [cytosol] + H2O [cytosol] -> ADP [cytosol] + Cadmium [periplasm] + H+ [cytosol] + phosphate [cytosol]. cadmium transport out via ABC system, periplasmatic, no gene assigned.
- Cadmium [extracellular space] <-> Cadmium [periplasm]. Cadmium diffusion extracellular to periplasm, no gene assigned.
- CD6168 Glucuronide [extracellular space] <-> CD6168 Glucuronide [periplasm]. CD6168 Glucuronide diffusion extracellular to periplasm, no gene assigned.
- CD6168 Glucuronide [periplasm] + H+ [periplasm] -> CD6168 Glucuronide [cytosol] + H+ [cytosol]. Glucuronate transport in via proton symport CD6168 Glucuronide, periplasmatic, no gene assigned.
- CD6168 [cytosol] -> CD6168 [periplasm]. beta-glucuronidase reaction product export CD6168, periplasmatic, no gene assigned.
- CD6168 [extracellular space] <-> CD6168 [periplasm]. CD6168 diffusion extracellular to periplasm, no gene assigned.
- cellobiose [extracellular space] <-> cellobiose [periplasm]. cellobiose diffusion extracellular to periplasm, no gene assigned.
- cellobiose [periplasm] + Phosphoenolpyruvate [cytosol] -> 6-Phospho-beta-D-glucosyl-(1,4)-D-glucose [cytosol] + Pyruvate [cytosol]. cellobiose transport via PEPPyr PTS, periplasmatic, no gene assigned.
- L-cysteinylglycine [extracellular space] <-> L-cysteinylglycine [periplasm]. L-cysteinylglycine diffusion extracellular to periplasm, no gene assigned.
- ATP [cytosol] + L-cysteinylglycine [periplasm] + H2O [cytosol] -> ADP [cytosol] + L-cysteinylglycine [cytosol] + H+ [cytosol] + phosphate [cytosol]. L-cysteinylglycine transport via ABC system, periplasmatic, no gene assigned.
- Chloramphenicol 3-Glucuronide [extracellular space] <-> Chloramphenicol 3-Glucuronide [periplasm]. Chloramphenicol 3-Glucuronide diffusion extracellular to periplasm, no gene assigned.
- Chloramphenicol 3-Glucuronide [periplasm] + H+ [periplasm] -> Chloramphenicol 3-Glucuronide [cytosol] + H+ [cytosol]. Glucuronate transport in via proton symport Chloramphenicol 3-Glucuronide, periplasmatic, no gene assigned.
- Chloramphenicol [cytosol] -> Chloramphenicol [periplasm]. beta-glucuronidase reaction product export Chloramphenicol, periplasmatic, no gene assigned.
- Chloramphenicol [extracellular space] <-> Chloramphenicol [periplasm]. Chloramphenicol diffusion extracellular to periplasm, no gene assigned.
- Cholate [extracellular space] <-> Cholate [periplasm]. Cholate diffusion extracellular to periplasm, no gene assigned.
- Cholate [periplasm] + H+ [periplasm] <-> Cholate [cytosol] + H+ [cytosol]. Bile acid transport, cholate, periplasmatic, no gene assigned.
- Choline [extracellular space] <-> Choline [periplasm]. Choline diffusion extracellular to periplasm, no gene assigned.
- Choline [periplasm] + H+ [periplasm] <-> Choline [cytosol] + H+ [cytosol]. choline transport via proton symport, reversible, periplasmatic, no gene assigned.
- Citrate [extracellular space] <-> Citrate [periplasm]. Citrate diffusion extracellular to periplasm, no gene assigned.
- Citrate [periplasm] + Succinate [cytosol] <-> Citrate [cytosol] + Succinate [periplasm]. Citrate transport via succinate antiport, periplasmatic, no gene assigned.
- 2 H+ [periplasm] + Succinate [periplasm] -> 2 H+ [cytosol] + Succinate [cytosol]. succinate transport via proton symport (2 H), periplasmatic, no gene assigned.
- Succinate [cytosol] <-> Succinate [periplasm]. Succinate transport via diffusion, periplasmatic, no gene assigned.
- 3 H+ [periplasm] + Succinate [periplasm] -> 3 H+ [cytosol] + Succinate [cytosol]. Succintate transport via proton symport (3 H), periplasmatic, no gene assigned.
- Succinate [extracellular space] <-> Succinate [periplasm]. Succinate diffusion extracellular to periplasm, no gene assigned.
- ATP [cytosol] + 2 Citrate [periplasm] + Fe3+ [periplasm] + H2O [cytosol] -> ADP [cytosol] + 2 Citrate [cytosol] + Fe3+ [cytosol] + H+ [cytosol] + phosphate [cytosol]. iron (III) dicitrate transport via ABC system, periplasmatic, no gene assigned.
- Carboxycelecoxib Glucuronide [extracellular space] <-> Carboxycelecoxib Glucuronide [periplasm]. Carboxycelecoxib Glucuronide diffusion extracellular to periplasm, no gene assigned.
- Carboxycelecoxib Glucuronide [periplasm] + H+ [periplasm] -> Carboxycelecoxib Glucuronide [cytosol] + H+ [cytosol]. Glucuronate transport in via proton symport Carboxycelecoxib Glucuronide, periplasmatic, no gene assigned.
- Carboxycelecoxib [cytosol] -> Carboxycelecoxib [periplasm]. beta-glucuronidase reaction product export Carboxycelecoxib, periplasmatic, no gene assigned.
- Carboxycelecoxib [extracellular space] <-> Carboxycelecoxib [periplasm]. Carboxycelecoxib diffusion extracellular to periplasm, no gene assigned.
- Celecoxib Glucuronide [extracellular space] <-> Celecoxib Glucuronide [periplasm]. Celecoxib Glucuronide diffusion extracellular to periplasm, no gene assigned.
- Celecoxib Glucuronide [periplasm] + H+ [periplasm] -> Celecoxib Glucuronide [cytosol] + H+ [cytosol]. Glucuronate transport in via proton symport Celecoxib Glucuronide, periplasmatic, no gene assigned.
- Celecoxib [cytosol] -> Celecoxib [periplasm]. beta-glucuronidase reaction product export Celecoxib, periplasmatic, no gene assigned.
- Celecoxib [extracellular space] <-> Celecoxib [periplasm]. Celecoxib diffusion extracellular to periplasm, no gene assigned.
- Clopidogrel Carboxylic Acid [cytosol] -> Clopidogrel Carboxylic Acid [periplasm]. beta-glucuronidase reaction product export Clopidogrel Carboxylic Acid, periplasmatic, no gene assigned.
- Clopidogrel Carboxylic Acid [extracellular space] <-> Clopidogrel Carboxylic Acid [periplasm]. Clopidogrel Carboxylic Acid diffusion extracellular to periplasm, no gene assigned.
- Clopidogrel Acyl-Beta-D-Glucuronide [extracellular space] <-> Clopidogrel Acyl-Beta-D-Glucuronide [periplasm]. Clopidogrel Acyl-Beta-D-Glucuronide diffusion extracellular to periplasm, no gene assigned.
- Clopidogrel Acyl-Beta-D-Glucuronide [periplasm] + H+ [periplasm] -> Clopidogrel Acyl-Beta-D-Glucuronide [cytosol] + H+ [cytosol]. Glucuronate transport in via proton symport Clopidogrel Acyl-Beta-D-Glucuronide, periplasmatic, no gene assigned.
- Chloride [extracellular space] <-> Chloride [periplasm]. Chloride diffusion extracellular to periplasm, no gene assigned.
- Chloride [periplasm] <-> Chloride [cytosol]. Major Facilitator(MFS) TCDB:2.A.1.14.6, periplasmatic, no gene assigned.
- CO2 [extracellular space] <-> CO2 [periplasm]. carbon dioxide diffusion extracellular to periplasm, no gene assigned.
- CO2 [periplasm] <-> CO2 [cytosol]. CO2 Transporter via Diffusion, periplasmatic, no gene assigned.
- Co2+ [extracellular space] <-> Co2+ [periplasm]. Co2+ diffusion extracellular to periplasm, no gene assigned.
- Co2+ [cytosol] <-> Co2+ [periplasm]. cobalt transport in/out via permease (no H+), periplasmatic, no gene assigned.
- L-Carnitine [extracellular space] <-> L-Carnitine [periplasm]. L-Carnitine diffusion extracellular to periplasm, no gene assigned.
- L-Carnitine [periplasm] + gamma-butyrobetaine [cytosol] <-> L-Carnitine [cytosol] + gamma-butyrobetaine [periplasm]. Carnitine/butyrobetaine antiporter, periplasmatic, no gene assigned.
- gamma-butyrobetaine [extracellular space] <-> gamma-butyrobetaine [periplasm]. gamma-butyrobetaine diffusion extracellular to periplasm, no gene assigned.
- cerivastatin-M1 [cytosol] -> cerivastatin-M1 [periplasm]. beta-glucuronidase reaction product export cerivastatin-M1, periplasmatic, no gene assigned.
- cerivastatin-M1 [extracellular space] <-> cerivastatin-M1 [periplasm]. cerivastatin-M1 diffusion extracellular to periplasm, no gene assigned.
- cerivastatin-M23 [cytosol] -> cerivastatin-M23 [periplasm]. beta-glucuronidase reaction product export cerivastatin-M23, periplasmatic, no gene assigned.
- cerivastatin-M23 [extracellular space] <-> cerivastatin-M23 [periplasm]. cerivastatin-M23 diffusion extracellular to periplasm, no gene assigned.
- cytosine [extracellular space] <-> cytosine [periplasm]. cytosine diffusion extracellular to periplasm, no gene assigned.
- cytosine [periplasm] + H+ [periplasm] -> cytosine [cytosol] + H+ [cytosol]. cytosine transport in via proton symport, periplasmatic, no gene assigned.